One subsystem of 2020964.0 (lanl/friendlyNets), a genome-scale metabolic model of Bifidobacterium margollesii: 17 reactions and 16 genes.
The model file names no subsystems; reactions are grouped by the subsystem or pathway that their identifiers have in BiGG, VMH, KEGG or MetaCyc, so a group may be only a fragment of its pathway.

1. NAD+ phosphohydrolase, EC 3.6.1.22, 3.6.1.9
   H2O + NAD -> AMP + 2 H+ + Nicotinamide ribonucleotide  (cytosol)
   Genes: WP_101617026.1

2. Nicotinamide ribonucleotide phosphohydrolase, EC 3.1.3.5
   Nicotinamide ribonucleotide + H2O -> N-Ribosylnicotinamide + Phosphate  (cytosol)
   Genes: WP_165782834.1

3. N-Ribosylnicotinamide:orthophosphate ribosyltransferase, EC 2.4.2.1
   Phosphate + N-Ribosylnicotinamide <-> H+ + Nicotinamide + Ribose 1-phosphate  (cytosol)
   Genes: WP_101615552.1

4. Nicotinamide amidohydrolase, EC 3.5.1.19, 3.5.1.4
   Nicotinamide + H2O -> Niacin + NH3  (cytosol)
   Genes: WP_101617385.1

5. nicotinic acid mononucleotide pyrophosphorylase, EC 2.4.2.11, 6.3.4.21
   H2O + ATP + PRPP + Niacin -> ADP + Phosphate + PPi + H+ + Nicotinate ribonucleotide  (cytosol)
   Genes: WP_101615710.1

6. Nicotinate D-ribonucleotide phosphohydrolase, EC 3.1.3.5
   Nicotinate ribonucleotide + H2O -> Nicotinate D-ribonucleoside + Phosphate  (cytosol)
   Genes: WP_165782834.1 or WP_101616885.1

7. Nicotinate D-ribonucleoside:orthophosphate ribosyltransferase, EC 2.4.2.1
   Phosphate + Nicotinate D-ribonucleoside <-> H+ + Niacin + Ribose 1-phosphate  (cytosol)
   Genes: WP_101615552.1

8. Nicotinate D-ribonucleotide:diphosphate phosphoribosyltransferase, EC 2.4.2.11
   PPi + Nicotinate ribonucleotide <-> PRPP + Niacin  (cytosol)
   Genes: WP_101615710.1

9. Nicotinate-nucleotide:pyrophosphate phosphoribosyltransferase (carboxylating), EC 2.4.2.19
   H+ + PRPP + Quinolinate -> CO2 + PPi + Nicotinate ribonucleotide  (cytosol)
   Genes: WP_101617198.1

10. Nicotinamide-D-ribonucleotide amidohydrolase, EC 3.5.1.42
   H2O + Nicotinamide ribonucleotide <-> NH3 + Nicotinate ribonucleotide  (cytosol)
   Genes: WP_101617493.1

11. ATP:nicotinamide-nucleotide adenylyltransferase, EC 2.7.7.1, 2.7.7.18
   ATP + Nicotinate ribonucleotide <-> Deamido-NAD + PPi  (cytosol)
   Genes: WP_101615345.1

12. deamido-NAD+:ammonia ligase (AMP-forming), EC 6.3.1.5, 6.3.5.1
   ATP + NH3 + Deamido-NAD -> NAD + PPi + AMP + 2 H+  (cytosol)
   Genes: WP_101617768.1

13. ATP:nicotinamide-nucleotide adenylyltransferase, EC 2.7.7.1, 2.7.7.18
   ATP + Nicotinamide ribonucleotide -> NAD + PPi  (cytosol)
   Genes: WP_101615345.1

14. NADPH:NAD+ oxidoreductase (B-specific), EC 1.6.1.1, 1.6.1.2, 1.6.1.3
   NAD + NADPH <-> NADH + NADP  (cytosol)
   Genes: WP_101617858.1 or WP_094665387.1 or WP_101617861.1

15. ATP:NAD+ 2'-phosphotransferase, EC 2.7.1.23
   ATP + NAD -> NADP + ADP + H+  (cytosol)
   Genes: WP_101615363.1

16. L-aspartate:oxygen oxidoreductase, EC 1.4.3.16
   O2 + L-Aspartate -> H2O2 + H+ + Iminoaspartate  (cytosol)
   Genes: WP_101617200.1

17. glycerone phosphate:iminosuccinate alkyltransferase (cyclizing), EC 2.5.1.72
   Glycerone-phosphate + Iminoaspartate -> Quinolinate + 2 H2O + Phosphate  (cytosol)
   Genes: WP_101617202.1

Genes: WP_101617202.1, WP_165782834.1, WP_101616885.1, WP_101617493.1, WP_101617198.1, WP_101617385.1, WP_101615345.1, WP_101615552.1, WP_101615710.1, WP_101617026.1, WP_101617858.1, WP_094665387.1, WP_101617861.1, WP_101615363.1, WP_101617200.1, WP_101617768.1

Subsystem: Nicotinate and nicotinamide metabolism